Pathway: Nitrogen cycle - Sphingorhabdus sp. SMR4y
KEGG pathway sfla01310
Organism: Sphingorhabdus sp. SMR4y (Prokaryotes > Bacteria > Alphaproteobacteria > Sphingorhabdus)
Genes are placed on KEGG's reference pathway by orthology. The organism may not use every step.
Class: Pathway map

[Assimilatory nitrate reduction, nitrate => ammonia (module M00531, complete in this genome)]
1. Nitrate => Nitrite. Nitrite + Acceptor + H2O <=> Nitrate + Reduced acceptor (R00798, EC 1.7.99.-). Catalysed by assimilatory nitrate reductase catalytic subunit: nasA (SPHFLASMR4Y_02546).
2. Nitrite => Ammonia. Ammonia + 3 NAD+ + 2 H2O <=> Nitrite + 3 NADH + 3 H+ (R00787, EC 1.7.1.4). Catalysed by nitrite reductase [NAD(P)H] small subunit: nasE (SPHFLASMR4Y_02545); nitrite reductase [NAD(P)H] large subunit: nasD (SPHFLASMR4Y_02544). Alternatively: Ammonia + 3 NADP+ + 2 H2O <=> Nitrite + 3 NADPH + 3 H+ (R00789, EC 1.7.1.4). Catalysed by nitrite reductase [NAD(P)H] small subunit: nasE; nitrite reductase [NAD(P)H] large subunit: nasD.

[Modules complete in this genome]
- Assimilatory nitrate reduction, nitrate => ammonia (M00531)
